Folate Metabolism in Prevotella maculosa DSM 19339 JCM 15638
Subsystem of EMBL GEMs Prevotella maculosa DSM 19339 JCM 15638, a genome-scale metabolic model of Prevotella maculosa DSM 19339 JCM 15638. It holds 13 reactions and 8 genes.
The model file names no subsystems; reactions are grouped by the subsystem or pathway that their identifiers have in BiGG, VMH, KEGG or MetaCyc, so a group may be only a fragment of its pathway.

1. Dihydrofolate reductase (DHFOR2)
   7,8-Dihydrofolate + NADP+ ⇌ NADPH + Folate  (cytosol)
   Genes: WP_019967370.1

2. Glycolaldehyde dehydrogenase (GCALDD), EC 1.2.1.21
   Glycolaldehyde + H2O + NAD+ → Glycolate + 2 H+ + NADH  (cytosol)

3. 2-amino-4-hydroxy-6-hydroxymethyldihydropteridine diphosphokinase (HPPK)
   ATP + 2 Amino 4 hydroxy 6 hydroxymethyl 7 8 dihydropteridine → AMP + H+ + 2 Amino 4 hydroxy 6 hydroxymethyl 7 8 dihydropteridine diphosphate  (cytosol)
   Genes: WP_025830197.1

4. Dihydropteroate synthase (FOLD3), EC 2.5.1.15
   4-Aminobenzoate + 2 Amino 4 hydroxy 6 hydroxymethyl 7 8 dihydropteridine diphosphate → Dihydropteroate + Diphosphate  (cytosol)
   Genes: WP_019968770.1

5. Methylenetetrahydrofolate dehydrogenase (NADP) (MTHFD), EC 1.5.1.5
   5,10-Methylenetetrahydrofolate + NADP+ ⇌ 5,10-Methenyltetrahydrofolate + NADPH  (cytosol)
   Genes: WP_019967340.1

6. Methenyltetrahydrofolate cyclohydrolase (MTHFC), EC 3.5.4.9
   H2O + 5,10-Methenyltetrahydrofolate ⇌ 10-Formyltetrahydrofolate + H+  (cytosol)
   Genes: WP_019967340.1

7. Formyltetrahydrofolate deformylase (FTHFD), EC 3.5.1.10
   10-Formyltetrahydrofolate + H2O → Formate + H+ + 5,6,7,8-Tetrahydrofolate  (cytosol)
   Genes: WP_008566585.1

8. Formate-tetrahydrofolate ligase (FTHFLi), EC 6.3.4.3
   ATP + Formate + 5,6,7,8-Tetrahydrofolate → 10-Formyltetrahydrofolate + ADP + Phosphate  (cytosol)
   Genes: WP_019967340.1

9. Tetrahydrofolate aminomethyltransferase (THFAT), EC 2.1.2.10
   H2O + 5,10-Methenyltetrahydrofolate → 5-Formyltetrahydrofolate + H+  (cytosol)
   Genes: WP_019967280.1

10. 5 formethyltetrahydrofolate cyclo ligase (FTHFCL), EC 6.3.3.2
   5-Formyltetrahydrofolate + ATP → ADP + 5,10-Methenyltetrahydrofolate + Phosphate  (cytosol)
   Genes: WP_019968312.1

11. 5,10-methylenetetrahydrofolate reductase (NADH) (MTHFR2), EC 1.5.1.20
   2 H+ + 5,10-Methylenetetrahydrofolate + NADH → 5-Methyltetrahydrofolate + NAD+  (cytosol)
   Genes: WP_019968004.1

12. 5,10-methylenetetrahydrofolate reductase (NADH) (MTHFR2_1), EC 1.5.1.20
   H+ + 5,10-Methylenetetrahydrofolate + NADH → 5-Methyltetrahydrofolate + NAD+  (cytosol)
   Genes: WP_019968004.1

13. 5 10 methylenetetrahydrofolatereductase  NADPH (MTHFR3), EC 1.5.1.20
   2 H+ + 5,10-Methylenetetrahydrofolate + NADPH → 5-Methyltetrahydrofolate + NADP+  (cytosol)
   Genes: WP_019968004.1

Genes: WP_019967370.1, WP_019968770.1, WP_019968312.1, WP_008566585.1, WP_019967340.1, WP_025830197.1, WP_019968004.1, WP_019967280.1